blankName (saracardoso/Metabolic_Models): Bile acid recycling
Organism: Homo sapiens
33 reactions and 16 genes.

- H2O + sulfoglycolithocholate => glycolithocholate + H+ + sulfate in the cytosol. MAR01847 (EC 3.1.6.2), encoded by STS. PMID 1606923, 10049998.
- AMP + choloyl-CoA + PPi <=> ATP + cholate + CoA in the endoplasmic reticulum. MAR01848 (EC 6.2.1.7), encoded by SLC27A5 or SLC27A2. PMID 10749848, 10884298, 438652. Rhea 23535, 23532; KEGG R02794; MetaNetX MNXR105352, MNXR107728.
- cholate [extracellular] + GSH [cytosol] + HCO3- [cytosol] <=> cholate [cytosol] + GSH [extracellular] + HCO3- [extracellular]. MAR01875, encoded by SLC7A9 or SLCO1A2 or SLCO1B3. PMID 11076394, 11076396, 14579113. MetaNetX MNXR106036.
- GSH [cytosol] + HCO3- [cytosol] + taurocholate [extracellular] <=> GSH [extracellular] + HCO3- [extracellular] + taurocholate [cytosol]. MAR01877, encoded by SLC7A9 or SLCO1A2 or SLCO1B3. PMID 11076394, 11076396, 14579113. MetaNetX MNXR106038.
- glycocholate [extracellular] + HCO3- [cytosol] + S-glutathionyl-2-4-dinitrobenzene [cytosol] <=> glycocholate [cytosol] + HCO3- [extracellular] + S-glutathionyl-2-4-dinitrobenzene [extracellular]. MAR01884, encoded by SLC7A9 or SLCO1A2 or SLCO1B3. PMID 11076394, 11076396, 14579113. MetaNetX MNXR106052.
- ATP [cytosol] + glycocholate [cytosol] + H2O [cytosol] => ADP [cytosol] + glycocholate [extracellular] + H+ [cytosol] + Pi [cytosol]. MAR01868, encoded by ABCB11 or ABCC3 or ABCC4 or SLC51A or SLC51B or ABCC11. PMID 12663868, 17404808, 11076396. Rhea 50057, 50056; MetaNetX MNXR100072. Closed in the default model.
- glycocholate [extracellular] + Na+ [extracellular] => glycocholate [cytosol] + Na+ [cytosol]. MAR01862, encoded by SLC10A1 or SLC10A2. PMID 15297262. Closed in the default model.
- glycocholate [extracellular] + 2 Na+ [extracellular] => glycocholate [cytosol] + 2 Na+ [cytosol]. MAR01863, encoded by SLC10A1 or SLC10A2. PMID 11076396, 11819755, 17404808, 6384004. MetaNetX MNXR100071. Closed in the default model.
- glycocholate [extracellular] + GSH [cytosol] + HCO3- [cytosol] => glycocholate [cytosol] + GSH [extracellular] + HCO3- [extracellular]. MAR01876, encoded by SLC7A9 or SLCO1A2 or SLCO1B3. PMID 11076394, 11076396, 14579113. MetaNetX MNXR106037. Closed in the default model.
- chenodiol [extracellular] + HCO3- [cytosol] + S-glutathionyl-2-4-dinitrobenzene [cytosol] <=> chenodiol [cytosol] + HCO3- [extracellular] + S-glutathionyl-2-4-dinitrobenzene [extracellular]. MAR01887, encoded by SLC7A9 or SLCO1A2 or SLCO1B3. PMID 11076394, 11076396, 14579113. MetaNetX MNXR106055.
- ATP [cytosol] + chenodiol [cytosol] + H2O [cytosol] => ADP [cytosol] + chenodiol [extracellular] + H+ [cytosol] + Pi [cytosol]. MAR01853, encoded by ABCC2 or ABCC1. PMID 14716480, 15209530, 15297262. MetaNetX MNXR105414. Closed in the default model.
- chenodiol [extracellular] + 2 Na+ [extracellular] => chenodiol [cytosol] + 2 Na+ [cytosol]. MAR01864, encoded by SLC10A1 or SLC10A2. PMID 11076396, 11819755, 17404808, 6384004. MetaNetX MNXR105478. Closed in the default model.
- chenodiol [extracellular] + HCO3- [cytosol] + S-glutathionyl-ethacrynic acid [cytosol] <=> chenodiol [cytosol] + HCO3- [extracellular] + S-glutathionyl-ethacrynic acid [extracellular]. MAR01888, encoded by SLC7A9 or SLCO1A2 or SLCO1B3. PMID 11076394, 11076396, 14579113. MetaNetX MNXR106056.
- chenodiol [extracellular] + glutathionyl-leukotriene C4 [cytosol] + HCO3- [cytosol] => chenodiol [cytosol] + glutathionyl-leukotriene C4 [extracellular] + HCO3- [extracellular]. MAR01886, encoded by SLC7A9 or SLCO1A2 or SLCO1B3. PMID 11076394, 11076396, 14579113. MetaNetX MNXR106054. Closed in the default model.
- glutathionyl-leukotriene C4 [cytosol] + glycocholate [extracellular] + HCO3- [cytosol] => glutathionyl-leukotriene C4 [extracellular] + glycocholate [cytosol] + HCO3- [extracellular]. MAR01883, encoded by SLC7A9 or SLCO1A2 or SLCO1B3. PMID 11076394, 11076396, 14579113. MetaNetX MNXR106051. Closed in the default model.
- glycocholate [extracellular] + HCO3- [cytosol] + S-glutathionyl-ethacrynic acid [cytosol] => glycocholate [cytosol] + HCO3- [extracellular] + S-glutathionyl-ethacrynic acid [extracellular]. MAR01885, encoded by SLC7A9 or SLCO1A2 or SLCO1B3. PMID 11076394, 11076396, 14579113. MetaNetX MNXR106053. Closed in the default model.
- ATP [cytosol] + H2O [cytosol] + taurocholate [cytosol] => ADP [cytosol] + H+ [cytosol] + Pi [cytosol] + taurocholate [extracellular]. MAR01870, encoded by ABCB11 or ABCC3 or ABCC4 or SLC51A or SLC51B or ABCC11. PMID 12663868, 17404808, 11076396. Rhea 50053, 50052; MetaNetX MNXR104744. Closed in the default model.
- 2 Na+ [extracellular] + taurocholate [extracellular] => 2 Na+ [cytosol] + taurocholate [cytosol]. MAR01865, encoded by SLC10A1 or SLC10A2. PMID 11076396, 11819755, 17404808, 6384004. MetaNetX MNXR104743. Closed in the default model.
- glutathionyl-leukotriene C4 [cytosol] + HCO3- [cytosol] + taurocholate [extracellular] => glutathionyl-leukotriene C4 [extracellular] + HCO3- [extracellular] + taurocholate [cytosol]. MAR01889, encoded by SLC7A9 or SLCO1A2 or SLCO1B3. PMID 11076394, 11076396, 14579113. MetaNetX MNXR106057. Closed in the default model.
- HCO3- [cytosol] + S-glutathionyl-2-4-dinitrobenzene [cytosol] + taurocholate [extracellular] => HCO3- [extracellular] + S-glutathionyl-2-4-dinitrobenzene [extracellular] + taurocholate [cytosol]. MAR01890, encoded by SLC7A9 or SLCO1A2 or SLCO1B3. PMID 11076394, 11076396, 14579113. MetaNetX MNXR106058. Closed in the default model.
- HCO3- [cytosol] + S-glutathionyl-ethacrynic acid [cytosol] + taurocholate [extracellular] => HCO3- [extracellular] + S-glutathionyl-ethacrynic acid [extracellular] + taurocholate [cytosol]. MAR01891, encoded by SLC7A9 or SLCO1A2 or SLCO1B3. PMID 11076394, 11076396, 14579113. MetaNetX MNXR106059. Closed in the default model.
- cholate [extracellular] + glutathionyl-leukotriene C4 [cytosol] + HCO3- [cytosol] => cholate [cytosol] + glutathionyl-leukotriene C4 [extracellular] + HCO3- [extracellular]. MAR01880, encoded by SLC7A9 or SLCO1A2 or SLCO1B3. PMID 11076394, 11076396, 14579113. MetaNetX MNXR106048. Closed in the default model.
- cholate [extracellular] + HCO3- [cytosol] + S-glutathionyl-2-4-dinitrobenzene [cytosol] => cholate [cytosol] + HCO3- [extracellular] + S-glutathionyl-2-4-dinitrobenzene [extracellular]. MAR01881, encoded by SLC7A9 or SLCO1A2 or SLCO1B3. PMID 11076394, 11076396, 14579113. MetaNetX MNXR106049. Closed in the default model.
- cholate [extracellular] + HCO3- [cytosol] + S-glutathionyl-ethacrynic acid [cytosol] => cholate [cytosol] + HCO3- [extracellular] + S-glutathionyl-ethacrynic acid [extracellular]. MAR01882, encoded by SLC7A9 or SLCO1A2 or SLCO1B3. PMID 11076394, 11076396, 14579113. MetaNetX MNXR106050. Closed in the default model.
- ATP [cytosol] + bilirubin-bisglucuronoside [cytosol] + H2O [cytosol] => ADP [cytosol] + bilirubin-bisglucuronoside [extracellular] + H+ [cytosol] + Pi [cytosol]. MAR01896, encoded by ABCC2 or ABCC1 or ABCC3. PMID 16983557, 16847695. MetaNetX MNXR96252. Closed in the default model.
- 2 Na+ [extracellular] + taurochenodeoxycholate [extracellular] => 2 Na+ [cytosol] + taurochenodeoxycholate [cytosol]. MAR01866, encoded by SLC10A1 or SLC10A2. PMID 11076396, 11819755, 17404808, 6384004. MetaNetX MNXR105479. Closed in the default model.
- ATP [cytosol] + H2O [cytosol] + taurochenodeoxycholate [cytosol] => ADP [cytosol] + H+ [cytosol] + Pi [cytosol] + taurochenodeoxycholate [extracellular]. MAR01872, encoded by ABCB11 or ABCC1 or ABCC3 or ABCC4 or SLC51A or SLC51B. PMID 12663868, 17404808, 11076396. Rhea 50065, 50064. Closed in the default model.
- GSH [cytosol] + HCO3- [cytosol] + taurochenodeoxycholate [extracellular] => GSH [extracellular] + HCO3- [extracellular] + taurochenodeoxycholate [cytosol]. MAR01879, encoded by SLC7A9 or SLCO1A2 or SLCO1B3. PMID 11076394, 11076396, 14579113. MetaNetX MNXR106039. Closed in the default model.
- glutathionyl-leukotriene C4 [cytosol] + HCO3- [cytosol] + taurochenodeoxycholate [extracellular] => glutathionyl-leukotriene C4 [extracellular] + HCO3- [extracellular] + taurochenodeoxycholate [cytosol]. MAR01892, encoded by SLC7A9 or SLCO1A2 or SLCO1B3. PMID 11076394, 11076396, 14579113. MetaNetX MNXR106060. Closed in the default model.
- HCO3- [cytosol] + S-glutathionyl-2-4-dinitrobenzene [cytosol] + taurochenodeoxycholate [extracellular] => HCO3- [extracellular] + S-glutathionyl-2-4-dinitrobenzene [extracellular] + taurochenodeoxycholate [cytosol]. MAR01893, encoded by SLC7A9 or SLCO1A2 or SLCO1B3. PMID 11076394, 11076396, 14579113. MetaNetX MNXR106061. Closed in the default model.
- HCO3- [cytosol] + S-glutathionyl-ethacrynic acid [cytosol] + taurochenodeoxycholate [extracellular] => HCO3- [extracellular] + S-glutathionyl-ethacrynic acid [extracellular] + taurochenodeoxycholate [cytosol]. MAR01894, encoded by SLC7A9 or SLCO1A2 or SLCO1B3. PMID 11076394, 11076396, 14579113. MetaNetX MNXR106062. Closed in the default model.
- glycochenodeoxycholate [extracellular] + 2 Na+ [extracellular] => glycochenodeoxycholate [cytosol] + 2 Na+ [cytosol]. MAR01867, encoded by SLC10A1 or SLC10A2. PMID 11076396, 11819755, 17404808, 6384004. MetaNetX MNXR105480. Closed in the default model.
- ATP [cytosol] + glycochenodeoxycholate [cytosol] + H2O [cytosol] => ADP [cytosol] + glycochenodeoxycholate [extracellular] + H+ [cytosol] + Pi [cytosol]. MAR01874, encoded by ABCB11 or ABCC3 or ABCC4 or SLC51A or SLC51B. PMID 12663868, 17404808, 11076396. Rhea 50061, 50060. Closed in the default model.

Genes: STS, SLC27A5, SLC27A2, ABCC2, ABCC1, SLC10A1, SLC10A2, ABCB11, ABCC3, ABCC4, SLC51A, SLC51B, ABCC11, SLC7A9, SLCO1A2, SLCO1B3